Model Exported from COBRA Toolbox (Chao-NNU/Pan-genome-sacle-metabolic-model-of-Aspergillus): Reactions with no subsystem (part 6 of 6)
Organism: Aspergillus fumigatus
1226 reactions and 535 genes.

1019. 3-hydroxyacyl-CoA dehydrogenase (1.1.1.35|1.1.1.211), EC 2.3.1.16
   (R)-3-hydroxy-(5Z)-dodecenoyl-CoA + NAD(1-) → 3-oxo-(5Z)-dodecenoyl-CoA + H+ + NADH(2-)  (mitochondrion)
   Genes: KAH2007272.1 or KAH2016635.1 or KAH2009539.1 or KAH2005045.1

1020. alcohol dehydrogenase (1.1.1.-)_0_0_0_0_1_0_0_0_0_1_0_0_0_0_1_0_0_0_0_1_0_0_0_0_1
   4-hydroxybenzaldehyde + H+ + NADH(2-) → 4-hydroxybenzyl alcohol + NAD(1-)  (mitochondrion)

1021. (1.2.3.-) 0 0 0 0 1 0 0 0 0 1 0 0 0 0 1 0 0 0 0 1 0 0 0 0 1
   4-hydroxybenzyl alcohol + dioxygen → 4-hydroxybenzaldehyde + hydrogen peroxide  (mitochondrion)

1022. 3-hydroxyacyl-CoA dehydrogenase (1.1.1.35|1.1.1.211), EC 2.3.1.16
   (R)-3-hydroxy-octanoyl-CoA + NAD(1-) → 3-oxo-octanoyl-CoA + 3 H+ + NADH(2-)  (mitochondrion)
   Genes: KAH2007272.1 or KAH2016635.1 or KAH2009539.1 or KAH2005045.1

1023. 3-ketoacyl-CoA thiolase (2.3.1.16)
   3-oxo-octanoyl-CoA + coenzyme A(4-) → acetyl-CoA(4-) + hexanoyl-CoA(4-)  (mitochondrion)
   Genes: KAH2007272.1 or KAH2016635.1 or KAH2009539.1 or KAH2005045.1

1024. medium-chain acyl-CoA dehydrogenase (1.3.8.8|1.3.8.7)
   FAD(3-) + H+ + hexanoyl-CoA(4-) → (2E)-hexenoyl-CoA + FADH2(2-)  (mitochondrion)
   Genes: KAH2010447.1

1025. 3-hydroxyacyl-CoA dehydrogenase (1.1.1.35|1.1.1.211), EC 2.3.1.16
   (R)-3-hydroxy-(9Z,12Z,15Z)-alpha-Linolenoyl-CoA + NAD(1-) → 3-oxo-(9Z,12Z,15Z)-alpha-Linolenoyl-CoA + H+ + NADH(2-)  (mitochondrion)
   Genes: KAH2007272.1 or KAH2016635.1 or KAH2009539.1 or KAH2005045.1

1026. 3-hydroxyacyl-CoA dehydrogenase (1.1.1.35|1.1.1.211), EC 2.3.1.16
   (R)-3-hydroxy-stearoyl-CoA + NAD(1-) → 3-oxo-stearoyl-CoA + H+ + NADH(2-)  (mitochondrion)
   Genes: KAH2007272.1 or KAH2016635.1 or KAH2009539.1 or KAH2005045.1

1027. 3-ketoacyl-CoA thiolase (2.3.1.16)
   3-oxo-stearoyl-CoA + coenzyme A(4-) → acetyl-CoA(4-) + palmitoyl-CoA(4-)  (mitochondrion)
   Genes: KAH2007272.1 or KAH2016635.1 or KAH2009539.1 or KAH2005045.1

1028. 3-hydroxyacyl-CoA dehydrogenase (1.1.1.35|1.1.1.211), EC 2.3.1.16
   (R)-3-hydroxy-(9Z)-tetradecenoyl-CoA + NAD(1-) → 3-oxo-(9Z)-tetradecenoyl-CoA + H+ + NADH(2-)  (mitochondrion)
   Genes: KAH2007272.1 or KAH2016635.1 or KAH2009539.1 or KAH2005045.1

1029. 3-ketoacyl-CoA thiolase (2.3.1.16)
   3-oxo-(9Z)-tetradecenoyl-CoA + coenzyme A(4-) → (7Z)-dodecenoyl-CoA + acetyl-CoA(4-)  (mitochondrion)
   Genes: KAH2007272.1 or KAH2016635.1 or KAH2009539.1 or KAH2005045.1

1030. medium-chain acyl-CoA dehydrogenase (1.3.8.8|1.3.8.7)
   (7Z)-dodecenoyl-CoA + FAD(3-) → (2E,7Z)-dodecadienoyl-CoA + FADH2(2-) + H+  (mitochondrion)
   Genes: KAH2010447.1

1031. enoyl-CoA hydratase (4.2.1.17|4.2.1.74), EC 1.1.1.35, 2.3.1.16
   (2E,7Z)-dodecadienoyl-CoA + H2O → (R)-3-hydroxy-(7Z)-dodecenoyl-CoA  (mitochondrion)
   Genes: KAH2007272.1 or KAH2016635.1 or KAH2009539.1 or KAH2005045.1

1032. 3-hydroxyacyl-CoA dehydrogenase (1.1.1.35|1.1.1.211), EC 2.3.1.16
   (R)-3-hydroxy-(7Z)-dodecenoyl-CoA + NAD(1-) → 3-oxo-(7Z)-dodecenoyl-CoA + H+ + NADH(2-)  (mitochondrion)
   Genes: KAH2007272.1 or KAH2016635.1 or KAH2009539.1 or KAH2005045.1

1033. 3-ketoacyl-CoA thiolase (2.3.1.16)
   3-oxo-(7Z)-dodecenoyl-CoA + coenzyme A(4-) + 2 H+ → (5Z)-decenoyl-CoA + acetyl-CoA(4-)  (mitochondrion)
   Genes: KAH2007272.1 or KAH2016635.1 or KAH2009539.1 or KAH2005045.1

1034. medium-chain acyl-CoA dehydrogenase (1.3.8.8|1.3.8.7)
   (5Z)-decenoyl-CoA + FAD(3-) → (2E,5Z)-decadienoyl-CoA + FADH2(2-) + H+  (mitochondrion)
   Genes: KAH2010447.1

1035. enoyl-CoA hydratase (4.2.1.17|4.2.1.74), EC 1.1.1.35, 2.3.1.16
   (2E,5Z)-decadienoyl-CoA + H2O + 2 H+ → (R)-3-hydroxy-(5Z)-decenoyl-CoA  (mitochondrion)
   Genes: KAH2007272.1 or KAH2016635.1 or KAH2009539.1 or KAH2005045.1

1036. 3-hydroxyacyl-CoA dehydrogenase (1.1.1.35|1.1.1.211), EC 2.3.1.16
   (R)-3-hydroxy-(5Z)-decenoyl-CoA + NAD(1-) → 3-oxo-(5Z)-decenoyl-CoA + 3 H+ + NADH(2-)  (mitochondrion)
   Genes: KAH2007272.1 or KAH2016635.1 or KAH2009539.1 or KAH2005045.1

1037. 3-ketoacyl-CoA thiolase (2.3.1.16)
   3-oxo-(5Z)-decenoyl-CoA + coenzyme A(4-) → (3Z)-octenoyl-CoA + acetyl-CoA(4-)  (mitochondrion)
   Genes: KAH2007272.1 or KAH2016635.1 or KAH2009539.1 or KAH2005045.1

1038. palmitoyl-CoA hydrolase (3.1.2.2|3.1.2.22)
   (3Z)-octenoyl-CoA + H2O → (3Z)-octenoate + coenzyme A(4-) + H+  (mitochondrion)
   Genes: KAH2012639.1

1039. CoA nucleotidohydrolase (3.6.1.-)
   coenzyme A(4-) + H2O → 2 H+ + D-pantetheine 4'-phosphate(2-) + adenosine 3',5'-bismonophosphate(4-)  (mitochondrion)

1040. adenosine-3'.5'-bisphosphate 3'-phosphohydrolase (3.1.3.7)
   H2O + adenosine 3',5'-bismonophosphate(4-) → AMP(2-) + phosphate  (mitochondrion)
   Genes: KAH2017638.1 or KAH2011274.1

1041. ATP:AMP phosphotransferase (2.7.4.3)
   AMP(2-) + ATP(4-) → 2 ADP(3-)  (mitochondrion)
   Genes: KAH2006624.1 or KAH2014039.1

1042. (7.2.2.19|7.1.2.2|7.1.2.1), EC 3.6.3.14
   ADP(3-) + 3 H+ + phosphate → ATP(4-) + H2O + 2 H+  (mitochondrion)
   Genes: KAH2008631.1

1043. 3-hydroxypropionyl-CoA synthetase (6.2.1.-)
   3-hydroxypropionate + ATP(4-) + coenzyme A(4-) → 3-hydroxypropanoyl-CoA(4-) + ADP(3-) + phosphate  (mitochondrion)

1044. (3.1.2.4)
   3-hydroxypropanoyl-CoA(4-) + H2O → 3-hydroxypropionate + coenzyme A(4-) + H+  (mitochondrion)
   Genes: KAH2018662.1

1045. long-chain-fatty-acid---CoA ligase (6.2.1.3)
   ATP(4-) + coenzyme A(4-) + H+ + stearate → AMP(2-) + diphosphate(3-) + stearoyl-CoA(4-)  (mitochondrion)
   Genes: KAH2016405.1 or KAH2014797.1

1046. Uridine triphosphate:AMP phosphotransferase  (2.7.4.10)
   AMP(2-) + UTP(4-) → ADP(3-) + UDP(3-)  (mitochondrion)
   Genes: KAH2006624.1

1047. ATP:dGDP phosphotransferase (2.7.4.6)
   ATP(4-) + dGDP(3-) ⇌ ADP(3-) + dGTP(4-)  (mitochondrion)
   Genes: KAH2010135.1

1048. ATP:dUDP phosphotransferase (2.7.4.6)
   ATP(4-) + dUDP(3-) ⇌ ADP(3-) + dUTP(4-)  (mitochondrion)
   Genes: KAH2010135.1

1049. dUTP:uridine 5'-phosphotransferase (2.7.1.48)
   dUTP(4-) + uridine ⇌ dUDP(3-) + H+ + UMP(2-)  (mitochondrion)
   Genes: KAH2010781.1

1050. (2.7.4.3)
   UMP(2-) + UTP(4-) → 2 UDP(3-)  (mitochondrion)
   Genes: KAH2006624.1 or KAH2014039.1

1051. dGTP:uridine 5'-phosphotransferase (2.7.1.48)
   dGTP(4-) + uridine → dGDP(3-) + H+ + UMP(2-)  (mitochondrion)
   Genes: KAH2010781.1

1052. GDP phosphohydrolase (3.6.1.5|3.6.1.6|3.6.1.42)
   dGDP(3-) + H2O → dGMP(2-) + H+ + phosphate  (mitochondrion)
   Genes: KAH2015858.1

1053. ATP:dGMP phosphotransferase (2.7.4.8|2.7.4.12)
   ATP(4-) + dGMP(2-) → ADP(3-) + dGDP(3-)  (mitochondrion)
   Genes: KAH2018231.1

1054. diphosphate phosphohydrolase (3.6.1.1)
   H2O + diphosphate(3-) → H+ + 2 phosphate  (mitochondrion)
   Genes: KAH2015334.1

1055. long-chain acyl-CoA dehydrogenase (1.3.8.8|1.3.8.7|1.3.8.9)
   FAD(3-) + H+ + stearoyl-CoA(4-) → (2E)-octadecenoyl-CoA + FADH2(2-)  (mitochondrion)
   Genes: KAH2010447.1

1056. enoyl-CoA hydratase (4.2.1.17|4.2.1.74), EC 1.1.1.35, 2.3.1.16
   (2E)-octadecenoyl-CoA + H2O → (R)-3-hydroxy-stearoyl-CoA  (mitochondrion)
   Genes: KAH2007272.1 or KAH2016635.1 or KAH2009539.1 or KAH2005045.1

1057. acyl-CoA desaturase (1.14.19.1)
   2 ferrocytochrome b5 + 2 H+ + dioxygen + stearoyl-CoA(4-) → (9Z)-oleoyl-CoA + 2 ferricytochrome b5 + 2 H2O  (mitochondrion)
   Genes: KAH2017117.1

1058. acyl-CoA desaturase (1.14.19.1)
   (9Z)-oleoyl-CoA + 2 ferrocytochrome b5 + 2 H+ + dioxygen → (9Z,12Z)-linoleoyl-CoA + 2 ferricytochrome b5 + 2 H2O  (mitochondrion)
   Genes: KAH2017117.1

1059. acyl-CoA desaturase (1.14.19.1)
   (9Z,12Z)-linoleoyl-CoA + 2 ferrocytochrome b5 + 2 H+ + dioxygen → (9Z,12Z,15Z)-alpha-linolenoyl-CoA + 2 ferricytochrome b5 + 2 H2O  (mitochondrion)
   Genes: KAH2017117.1

1060. very-long-chain acyl-CoA dehydrogenase (1.3.8.8|1.3.8.7|1.3.8.9)
   (9Z,12Z,15Z)-alpha-linolenoyl-CoA + FAD(3-) + H+ → (2E,9Z,12Z,15Z)-alpha-linolenoyl-CoA + FADH2(2-)  (mitochondrion)
   Genes: KAH2010447.1

1061. enoyl-CoA hydratase (4.2.1.17|4.2.1.74), EC 1.1.1.35, 2.3.1.16
   (2E,9Z,12Z,15Z)-alpha-linolenoyl-CoA + H2O + 2 H+ → (R)-3-hydroxy-(9Z,12Z,15Z)-alpha-Linolenoyl-CoA  (mitochondrion)
   Genes: KAH2007272.1 or KAH2016635.1 or KAH2009539.1 or KAH2005045.1

1062. (S)-Methylmalonate semialdehyde:NAD+ oxidoreductase (CoA-propanoylating) (1.2.1.27)
   coenzyme A(4-) + (S)-methylmalonate semialdehyde + NAD(1-) → CO2 + NADH(2-) + propionyl-CoA(4-)  (mitochondrion)
   Genes: KAH2013192.1

1063. 3-ketoacyl-CoA thiolase (2.3.1.16)
   3-oxo-(10E)-heptadecenoyl-CoA + coenzyme A(4-) → (8E)-pentadecenoyl-CoA + acetyl-CoA(4-)  (mitochondrion)
   Genes: KAH2007272.1 or KAH2016635.1 or KAH2009539.1 or KAH2005045.1

1064. long-chain acyl-CoA dehydrogenase (1.3.8.8|1.3.8.7|1.3.8.9)
   (8E)-pentadecenoyl-CoA + FAD(3-) → (2E,8E)-pentadecadienoyl-CoA + FADH2(2-) + H+  (mitochondrion)
   Genes: KAH2010447.1

1065. enoyl-CoA hydratase (4.2.1.17|4.2.1.74), EC 1.1.1.35, 2.3.1.16
   (2E,8E)-pentadecadienoyl-CoA + H2O → (R)-3-hydroxy-(8E)-pentadecenoyl-CoA  (mitochondrion)
   Genes: KAH2007272.1 or KAH2016635.1 or KAH2009539.1 or KAH2005045.1

1066. 3-hydroxyacyl-CoA dehydrogenase (1.1.1.35|1.1.1.211), EC 2.3.1.16
   (R)-3-hydroxy-(8E)-pentadecenoyl-CoA + NAD(1-) → 3-oxo-(8E)-pentadecenoyl-CoA + H+ + NADH(2-)  (mitochondrion)
   Genes: KAH2007272.1 or KAH2016635.1 or KAH2009539.1 or KAH2005045.1

1067. 3-ketoacyl-CoA thiolase (2.3.1.16)
   3-oxo-(8E)-pentadecenoyl-CoA + coenzyme A(4-) → (6E)-tridecenoyl-CoA + acetyl-CoA(4-)  (mitochondrion)
   Genes: KAH2007272.1 or KAH2016635.1 or KAH2009539.1 or KAH2005045.1

1068. long-chain acyl-CoA dehydrogenase (1.3.8.8|1.3.8.7|1.3.8.9)
   (6E)-tridecenoyl-CoA + FAD(3-) → (2E,6E)-tridecadienoyl-CoA + FADH2(2-) + H+  (mitochondrion)
   Genes: KAH2010447.1

1069. enoyl-CoA hydratase (4.2.1.17|4.2.1.74), EC 1.1.1.35, 2.3.1.16
   (2E,6E)-tridecadienoyl-CoA + H2O → (R)-3-hydroxy-(6E)-tridecenoyl-CoA  (mitochondrion)
   Genes: KAH2007272.1 or KAH2016635.1 or KAH2009539.1 or KAH2005045.1

1070. 3-hydroxyacyl-CoA dehydrogenase (1.1.1.35|1.1.1.211), EC 2.3.1.16
   (R)-3-hydroxy-(6E)-tridecenoyl-CoA + NAD(1-) → 3-oxo-(6E)-tridecenoyl-CoA + H+ + NADH(2-)  (mitochondrion)
   Genes: KAH2007272.1 or KAH2016635.1 or KAH2009539.1 or KAH2005045.1

1071. 3-ketoacyl-CoA thiolase (2.3.1.16)
   3-oxo-(6E)-tridecenoyl-CoA + coenzyme A(4-) → (4E)-undecenoyl-CoA + acetyl-CoA(4-)  (mitochondrion)
   Genes: KAH2007272.1 or KAH2016635.1 or KAH2009539.1 or KAH2005045.1

1072. medium-chain acyl-CoA dehydrogenase (1.3.8.8|1.3.8.7|1.3.8.9)
   (4E)-undecenoyl-CoA + FAD(3-) + H+ → (2E,4E)-undecadienoyl-CoA + FADH2(2-)  (mitochondrion)
   Genes: KAH2010447.1

1073. enoyl-CoA hydratase (4.2.1.17|4.2.1.74), EC 1.1.1.35, 2.3.1.16
   (2E,4E)-undecadienoyl-CoA + H2O + 2 H+ → (R)-3-hydroxy-(4E)-undecenoyl-CoA  (mitochondrion)
   Genes: KAH2007272.1 or KAH2016635.1 or KAH2009539.1 or KAH2005045.1

1074. 3-hydroxyacyl-CoA dehydrogenase (1.1.1.35|1.1.1.211), EC 2.3.1.16
   (R)-3-hydroxy-(4E)-undecenoyl-CoA + NAD(1-) → 3-oxo-(4E)-undecenoyl-CoA + H+ + NADH(2-)  (mitochondrion)
   Genes: KAH2007272.1 or KAH2016635.1 or KAH2009539.1 or KAH2005045.1

1075. 3-ketoacyl-CoA thiolase (2.3.1.16)
   3-oxo-undecanoyl-CoA + coenzyme A(4-) → acetyl-CoA(4-) + nonanoyl-CoA  (mitochondrion)
   Genes: KAH2007272.1 or KAH2016635.1 or KAH2009539.1 or KAH2005045.1

1076. medium-chain acyl-CoA dehydrogenase (1.3.8.8|1.3.8.7|1.3.8.9)
   FAD(3-) + H+ + nonanoyl-CoA → (2E)-nonenoyl-CoA + FADH2(2-)  (mitochondrion)
   Genes: KAH2010447.1

1077. 3-ketoacyl-CoA thiolase (2.3.1.16)
   3-oxo-tridecanoyl-CoA + coenzyme A(4-) → acetyl-CoA(4-) + undecanoyl-CoA  (mitochondrion)
   Genes: KAH2007272.1 or KAH2016635.1 or KAH2009539.1 or KAH2005045.1

1078. medium-chain acyl-CoA dehydrogenase (1.3.8.8|1.3.8.7|1.3.8.9)
   FAD(3-) + undecanoyl-CoA → (2E)-undecenoyl-CoA + FADH2(2-) + H+  (mitochondrion)
   Genes: KAH2010447.1

1079. enoyl-CoA hydratase (4.2.1.17|4.2.1.74), EC 1.1.1.35, 2.3.1.16
   (2E)-undecenoyl-CoA + H2O → (R)-3-hydroxy-undecanoyl-CoA  (mitochondrion)
   Genes: KAH2007272.1 or KAH2016635.1 or KAH2009539.1 or KAH2005045.1

1080. 3-hydroxyacyl-CoA dehydrogenase (1.1.1.35|1.1.1.211), EC 2.3.1.16
   (R)-3-hydroxy-undecanoyl-CoA + NAD(1-) → 3-oxo-undecanoyl-CoA + H+ + NADH(2-)  (mitochondrion)
   Genes: KAH2007272.1 or KAH2016635.1 or KAH2009539.1 or KAH2005045.1

1081. 3-ketoacyl-CoA thiolase (2.3.1.16)
   3-oxo-pentadecanoyl-CoA + coenzyme A(4-) → acetyl-CoA(4-) + tridecanoyl-CoA  (mitochondrion)
   Genes: KAH2007272.1 or KAH2016635.1 or KAH2009539.1 or KAH2005045.1

1082. long-chain acyl-CoA dehydrogenase (1.3.8.8|1.3.8.7|1.3.8.9)
   FAD(3-) + tridecanoyl-CoA → (2E)-tridecenoyl-CoA + FADH2(2-) + H+  (mitochondrion)
   Genes: KAH2010447.1

1083. enoyl-CoA hydratase (4.2.1.17|4.2.1.74), EC 1.1.1.35, 2.3.1.16
   (2E)-tridecenoyl-CoA + H2O → (R)-3-hydroxy-tridecanoyl-CoA  (mitochondrion)
   Genes: KAH2007272.1 or KAH2016635.1 or KAH2009539.1 or KAH2005045.1

1084. 3-hydroxyacyl-CoA dehydrogenase (1.1.1.35|1.1.1.211), EC 2.3.1.16
   (R)-3-hydroxy-tridecanoyl-CoA + NAD(1-) → 3-oxo-tridecanoyl-CoA + H+ + NADH(2-)  (mitochondrion)
   Genes: KAH2007272.1 or KAH2016635.1 or KAH2009539.1 or KAH2005045.1

1085. 3-ketoacyl-CoA thiolase (2.3.1.16)
   3-oxo-heptadecanoyl-CoA + coenzyme A(4-) → acetyl-CoA(4-) + pentadecanoyl-CoA  (mitochondrion)
   Genes: KAH2007272.1 or KAH2016635.1 or KAH2009539.1 or KAH2005045.1

1086. long-chain acyl-CoA dehydrogenase (1.3.8.8|1.3.8.7|1.3.8.9)
   FAD(3-) + H+ + pentadecanoyl-CoA → (2E)-pentadecenoyl-CoA + FADH2(2-)  (mitochondrion)
   Genes: KAH2010447.1

1087. enoyl-CoA hydratase (4.2.1.17|4.2.1.74), EC 1.1.1.35, 2.3.1.16
   (2E)-pentadecenoyl-CoA + H2O → (R)-3-hydroxy-pentadecanoyl-CoA  (mitochondrion)
   Genes: KAH2007272.1 or KAH2016635.1 or KAH2009539.1 or KAH2005045.1

1088. 3-hydroxyacyl-CoA dehydrogenase (1.1.1.35|1.1.1.211), EC 2.3.1.16
   (R)-3-hydroxy-pentadecanoyl-CoA + NAD(1-) → 3-oxo-pentadecanoyl-CoA + H+ + NADH(2-)  (mitochondrion)
   Genes: KAH2007272.1 or KAH2016635.1 or KAH2009539.1 or KAH2005045.1

1089. long-chain-fatty-acid:CoA ligase (AMP-forming) (6.2.1.3)
   (9Z)-myristoleate + ATP(4-) + coenzyme A(4-) → (9Z)-tetradecenoyl-CoA + AMP(2-) + diphosphate(3-)  (mitochondrion)
   Genes: KAH2016405.1 or KAH2014797.1

1090. long-chain acyl-CoA dehydrogenase (1.3.8.8|1.3.8.7)
   (9Z)-tetradecenoyl-CoA + FAD(3-) → (2E,9Z)-tetradecadienoyl-CoA + FADH2(2-) + H+  (mitochondrion)
   Genes: KAH2010447.1

1091. enoyl-CoA hydratase (4.2.1.17|4.2.1.74), EC 1.1.1.35, 2.3.1.16
   (2E,9Z)-tetradecadienoyl-CoA + H2O → (R)-3-hydroxy-(9Z)-tetradecenoyl-CoA  (mitochondrion)
   Genes: KAH2007272.1 or KAH2016635.1 or KAH2009539.1 or KAH2005045.1

1092. long-chain-fatty-acid:CoA ligase (AMP-forming) (6.2.1.3)
   (10E)-heptadecenoate + ATP(4-) + coenzyme A(4-) → (10E)-heptadecenoyl-CoA + AMP(2-) + diphosphate(3-)  (mitochondrion)
   Genes: KAH2016405.1 or KAH2014797.1

1093. long-chain acyl-CoA dehydrogenase (1.3.8.8|1.3.8.7|1.3.8.9)
   (10E)-heptadecenoyl-CoA + FAD(3-) + H+ → (2E,10E)-heptadecadienoyl-CoA + FADH2(2-)  (mitochondrion)
   Genes: KAH2010447.1

1094. enoyl-CoA hydratase (4.2.1.17|4.2.1.74), EC 1.1.1.35, 2.3.1.16
   (2E,10E)-heptadecadienoyl-CoA + H2O → (R)-3-hydroxy-(10E)-heptadecenoyl-CoA  (mitochondrion)
   Genes: KAH2007272.1 or KAH2016635.1 or KAH2009539.1 or KAH2005045.1

1095. 3-hydroxyacyl-CoA dehydrogenase (1.1.1.35|1.1.1.211), EC 2.3.1.16
   (R)-3-hydroxy-(10E)-heptadecenoyl-CoA + NAD(1-) → 3-oxo-(10E)-heptadecenoyl-CoA + H+ + NADH(2-)  (mitochondrion)
   Genes: KAH2007272.1 or KAH2016635.1 or KAH2009539.1 or KAH2005045.1

1096. long-chain-fatty-acid---CoA ligase (6.2.1.3)
   ATP(4-) + coenzyme A(4-) + heptadecanoate → AMP(2-) + heptadecanoyl-CoA + diphosphate(3-)  (mitochondrion)
   Genes: KAH2016405.1 or KAH2014797.1

1097. long-chain acyl-CoA dehydrogenase (1.3.8.8|1.3.8.7|1.3.8.9)
   FAD(3-) + H+ + heptadecanoyl-CoA → (2E)-heptadecenoyl-CoA + FADH2(2-)  (mitochondrion)
   Genes: KAH2010447.1

1098. enoyl-CoA hydratase (4.2.1.17|4.2.1.74), EC 1.1.1.35, 2.3.1.16
   (2E)-heptadecenoyl-CoA + H2O → (R)-3-hydroxy-heptadecanoyl-CoA  (mitochondrion)
   Genes: KAH2007272.1 or KAH2016635.1 or KAH2009539.1 or KAH2005045.1

1099. 3-hydroxyacyl-CoA dehydrogenase (1.1.1.35|1.1.1.211), EC 2.3.1.16
   (R)-3-hydroxy-heptadecanoyl-CoA + NAD(1-) → 3-oxo-heptadecanoyl-CoA + H+ + NADH(2-)  (mitochondrion)
   Genes: KAH2007272.1 or KAH2016635.1 or KAH2009539.1 or KAH2005045.1

1100. medium-chain acyl-CoA dehydrogenase (1.3.8.8|1.3.8.7)
   FAD(3-) + H+ + octanoyl-CoA(4-) → (2E)-octenoyl-CoA + FADH2(2-)  (mitochondrion)
   Genes: KAH2010447.1

1101. enoyl-CoA hydratase (4.2.1.17|4.2.1.74), EC 1.1.1.35, 2.3.1.16
   (2E)-octenoyl-CoA + H2O + 2 H+ → (R)-3-hydroxy-octanoyl-CoA  (mitochondrion)
   Genes: KAH2007272.1 or KAH2016635.1 or KAH2009539.1 or KAH2005045.1

1102. acyl-CoA hydrolase (3.1.2.2|3.1.2.20)
   butyryl-CoA(4-) + H2O → butyrate + coenzyme A(4-) + H+  (mitochondrion)
   Genes: KAH2012639.1

1103. 5-Methyltetrahydrofolate:L-homocysteine S-methyltransferase (2.1.1.13)
   L-methionine zwitterion + (6S)-5,6,7,8-tetrahydrofolate ⇌ 5-methyltetrahydrofolate(2-) + L-homocysteine zwitterion  (mitochondrion)

1104. L-Valine:2-oxoglutarate aminotransferase (2.6.1.6|2.6.1.42)
   3-methyl-2-oxobutanoate + L-glutamate → 2-oxoglutarate + L-valine zwitterion  (mitochondrion)
   Genes: KAH2012875.1 or KAH2002484.1 or KAH2002752.1

1105. (1.14.13.-)
   3-hexaprenyl-4-aminobenzoate + H+ + NADPH(4-) + dioxygen → 3-hexaprenyl-4,5-dihydroxybenzoate + H2O + NADP(3-)  (mitochondrion)

1106. S-adenosyl-L-methionine:3-hexaprenyl-4.5-dihydroxylate O-methyltransferase (2.1.1.114)
   3-hexaprenyl-4,5-dihydroxybenzoate + S-adenosyl-L-methionine zwitterion → 3-hexaprenyl-4-hydroxy-5-methoxybenzoate + S-adenosyl-L-homocysteine zwitterion + H+  (mitochondrion)
   Genes: KAH2010642.1

1107. carboxy lyase (4.1.1.-)
   3-hexaprenyl-4-hydroxy-5-methoxybenzoate → 2-hexaprenyl-6-methoxyphenol + CO2  (mitochondrion)

1108. (1.14.13.-)
   2-hexaprenyl-6-methoxyphenol + dioxygen → 2-Hexaprenyl-6-methoxy-1,4-benzoquinone + H2O  (mitochondrion)

1109. (2.1.1.201)
   2-Hexaprenyl-6-methoxy-1,4-benzoquinone + S-adenosyl-L-methionine zwitterion → 2-hexaprenyl-6-methoxy-3-methyl-1,4-benzoquinone + S-adenosyl-L-homocysteine zwitterion + 2 H+  (mitochondrion)
   Genes: KAH2007453.1

1110. 5.6.7.8-tetrahydrofolate:NADP+ oxidoreductase (1.5.1.3)
   folate(2-) + 2 H+ + 2 NADPH(4-) → 2 NADP(3-) + (6S)-5,6,7,8-tetrahydrofolate  (mitochondrion)
   Genes: KAH2012448.1

1111. glutathione:NADP+ oxidoreductase (1.8.1.7)
   oxidized glutathione + H+ + NADPH(4-) → 2 reduced glutathione + NADP(3-)  (mitochondrion)
   Genes: KAH2014494.1

1112. alcohol dehydrogenase (1.1.1.-)_0_1_0_0_0_0_1_0_0_0_0_1_0_0_0_0_1_0_0_0_0_1_0_0_0
   veratraldehyde + H+ + NADPH(4-) → veratryl alcohol + NADP(3-)  (mitochondrion)

1113. (1.2.3.-) 0 1 0 0 0 0 1 0 0 0 0 1 0 0 0 0 1 0 0 0 0 1 0 0 0
   veratryl alcohol + dioxygen → veratraldehyde + hydrogen peroxide  (mitochondrion)

1114. Complex II (1.3.5.1), EC 1.3.5.4
   ubiquinone-6 + succinate(2-) → fumarate(2-) + ubiquinol-6  (mitochondrion)
   Genes: KAH2008098.1

1115. (S)-malate hydro-lyase (fumarate-forming) (4.2.1.2)
   fumarate(2-) + H2O → (S)-malate  (mitochondrion)
   Genes: KAH2009305.1

1116. isocitrate glyoxylate-lyase (succinate-forming) (4.1.3.1)
   isocitric acid → glyoxylate + succinate(2-)  (mitochondrion)
   Genes: KAH2011122.1

1117. pyruvate:pyruvate acetaldehydetransferase (decarboxylating) (2.2.1.6)
   2 H+ + 2 pyruvate → (S)-2-acetolactate + CO2  (mitochondrion)
   Genes: KAH2013054.1

1118. sterol O-acyltransferase (2.3.1.26)
   acyl-CoA + ergosterol + 2 H+ → coenzyme A(4-) + ergosteryl ester  (endoplasmic reticulum)
   Genes: KAH2005832.1

1119. sterol O-acyltransferase (2.3.1.26)
   acyl-CoA + fecosterol + 2 H+ → coenzyme A(4-) + fecosterol ester  (endoplasmic reticulum)
   Genes: KAH2005832.1

1120. acyl-[acyl-carrier-protein]:malonyl-[acyl-carrier-protein] C-acyltransferase (decarboxylating) (2.3.1.41), EC 2.3.1.85, 2.3.1.86, 2.3.1.179, 2.3.1.-
   H+ + malonyl-CoA(5-) + stearoyl-CoA(4-) → 3-oxo-icosanoyl-CoA(4-) + CO2 + coenzyme A(4-)  (endoplasmic reticulum)
   Genes: KAH2014376.1

1121. 3-hydroxyacyl-CoA dehydrogenase (1.1.1.35|1.1.1.211), EC 2.3.1.16
   3-oxo-icosanoyl-CoA(4-) + H+ + NADPH(4-) → (R)-3-hydroxy-icosanoyl-CoA(4-) + NADP(3-)  (endoplasmic reticulum)
   Genes: KAH2007272.1 or KAH2016635.1 or KAH2009539.1 or KAH2005045.1

1122. enoyl-CoA hydratase (4.2.1.17|4.2.1.74), EC 1.1.1.35, 2.3.1.16
   (R)-3-hydroxy-icosanoyl-CoA(4-) → (2E)-icosenoyl-CoA + H2O  (endoplasmic reticulum)
   Genes: KAH2007272.1 or KAH2016635.1 or KAH2009539.1 or KAH2005045.1

1123. (1.3.1.93)
   (2E)-icosenoyl-CoA + H+ + NADPH(4-) → icosanoyl-CoA(4-) + NADP(3-)  (endoplasmic reticulum)
   Genes: KAH2016650.1

1124. very-long-chain acyl-CoA:malonyl-CoA C-acyltransferase (decarboxylating) (2.3.1.199)
   icosanoyl-CoA(4-) + H+ + malonyl-CoA(5-) → 3-oxo-docosanoyl-CoA(4-) + CO2 + coenzyme A(4-)  (endoplasmic reticulum)
   Genes: KAH2017337.1

1125. 3-hydroxyacyl-CoA dehydrogenase (1.1.1.35|1.1.1.211), EC 2.3.1.16
   3-oxo-docosanoyl-CoA(4-) + H+ + NADPH(4-) → (3S)-3-hydroxy-docosanoyl-CoA(4-) + NADP(3-)  (endoplasmic reticulum)
   Genes: KAH2007272.1 or KAH2016635.1 or KAH2009539.1 or KAH2005045.1

1126. enoyl-CoA hydratase (4.2.1.17|4.2.1.74)
   (3S)-3-hydroxy-docosanoyl-CoA(4-) → (2E)-docosenoyl-CoA + H2O  (endoplasmic reticulum)
   Genes: KAH2009817.1

1127. (1.3.1.93)
   (2E)-docosenoyl-CoA + H+ + NADPH(4-) → behenoyl-CoA(4-) + NADP(3-)  (endoplasmic reticulum)
   Genes: KAH2016650.1

1128. very-long-chain acyl-CoA:malonyl-CoA C-acyltransferase (decarboxylating) (2.3.1.199)
   behenoyl-CoA(4-) + H+ + malonyl-CoA(5-) → 3-oxo-tetracosanoyl-CoA + CO2 + coenzyme A(4-)  (endoplasmic reticulum)
   Genes: KAH2017337.1

1129. 3-hydroxyacyl-CoA dehydrogenase (1.1.1.35|1.1.1.211), EC 2.3.1.16
   3-oxo-tetracosanoyl-CoA + H+ + NADPH(4-) → (R)-3-hydroxy-tetracosanoyl-CoA + NADP(3-)  (endoplasmic reticulum)
   Genes: KAH2007272.1 or KAH2016635.1 or KAH2009539.1 or KAH2005045.1

1130. enoyl-CoA hydratase (4.2.1.17|4.2.1.74)
   (R)-3-hydroxy-tetracosanoyl-CoA → (2E)-tetracosenoyl-CoA + H2O  (endoplasmic reticulum)
   Genes: KAH2009817.1

1131. (1.3.1.93)
   (2E)-tetracosenoyl-CoA + H+ + NADPH(4-) → NADP(3-) + tetracosanoyl-CoA  (endoplasmic reticulum)
   Genes: KAH2016650.1

1132. sterol-4alpha-carboxylate 3-dehydrogenase (1.1.1.170)
   4beta-methylzymosterol-4alpha-carboxylate + NADP(3-) → 3-dehydro-4alpha-methylzymosterol + CO2 + NADPH(4-)  (endoplasmic reticulum)
   Genes: KAH2018110.1

1133. 4alpha-methylzymosterol:NADP+ 3-oxidoreductase (1.1.1.270)
   3-dehydro-4alpha-methylzymosterol + H+ + NADPH(4-) → 4alpha-methylzymosterol + NADP(3-)  (endoplasmic reticulum)
   Genes: KAH2016115.1

1134. sterol-4alpha-carboxylate 3-dehydrogenase (decarboxylating) (1.1.1.170)
   NADP(3-) + 4alpha-carboxy-5alpha-cholesta-8,24-dien-3beta-ol → CO2 + H+ + NADPH(4-) + zymosterone  (endoplasmic reticulum)
   Genes: KAH2018110.1

1135. C3-sterol dehydrogenase (1.1.1.170)
   4alpha-formyl-4beta-methyl-5alpha-cholesta-8,24-dien-3beta-ol + NADPH(4-) + dioxygen → 4beta-methylzymosterol-4alpha-carboxylate + H2O + NADP(3-)  (endoplasmic reticulum)
   Genes: KAH2018110.1

1136. (1.1.1.270)
   H+ + NADPH(4-) + zymosterone ⇌ NADP(3-) + zymosterol  (endoplasmic reticulum)
   Genes: KAH2016115.1

1137. sterol O-acyltransferase (2.3.1.26)
   acyl-CoA + 2 H+ + zymosterol → coenzyme A(4-) + zymosterol ester  (endoplasmic reticulum)
   Genes: KAH2005832.1

1138. artificial
   2.59985 zymosterol → zymosterol  (endoplasmic reticulum)

1139. artificial
   0.96 ergosterol 1 g + 0.04 zymosterol → sterol  (endoplasmic reticulum)

1140. artificial 1 0 1 1 0 1 0 1 1 0 1 0 1 1 0 1 0 1 1 0 1 0 1 1 0
   0.96 cholesterol 1g + 0.04 zymosterol → sterol  (endoplasmic reticulum)

1141. 3-hydroxyacyl-CoA dehydrogenase (1.1.1.35|1.1.1.211), EC 2.3.1.16
   3-oxo-hexacosanoyl-CoA(4-) + H+ + NADPH(4-) → (S)-3-hydroxyhexacosanoyl-CoA + NADP(3-)  (endoplasmic reticulum)
   Genes: KAH2007272.1 or KAH2016635.1 or KAH2009539.1 or KAH2005045.1

1142. enoyl-CoA hydratase (4.2.1.17|4.2.1.74), EC 1.1.1.35, 2.3.1.16
   (S)-3-hydroxyhexacosanoyl-CoA → (2E)-hexacosenoyl-CoA + H2O  (endoplasmic reticulum)
   Genes: KAH2007272.1 or KAH2016635.1 or KAH2009539.1 or KAH2005045.1

1143. (1.3.1.93)
   (2E)-hexacosenoyl-CoA + H+ + NADPH(4-) → hexacosanoyl-CoA + NADP(3-)  (endoplasmic reticulum)
   Genes: KAH2016650.1

1144. (1.14.13.70)
   2 H+ + lanosterol + 3 NADPH(4-) + 3 dioxygen → 4,4-dimethyl-5alpha-cholesta-8,14,24-trien-3beta-ol + formate + 4 H2O + 3 NADP(3-)  (endoplasmic reticulum)
   Genes: KAH2019028.1 or KAH2006097.1

1145. 4.4-dimethyl-5a-cholesta-8.24-dien-3b-ol:NADP+ D14-oxidoreductase (1.3.1.70)
   4,4-dimethyl-5alpha-cholesta-8,14,24-trien-3beta-ol + H+ + NADPH(4-) → 14-demethyllanosterol + NADP(3-)  (endoplasmic reticulum)
   Genes: KAH2010771.1 or KAH2009650.1

1146. squalene.NADPH-hemoprotein:oxygen oxidoreductase (2.3-epoxidizing) (1.14.14.17)
   H+ + NADPH(4-) + dioxygen + squalene → (S)-2,3-epoxysqualene + H2O + NADP(3-)  (endoplasmic reticulum)
   Genes: KAH2017558.1

1147. (S)-2.3-Epoxysqualene mutase (cyclizing. lanosterol-forming) (5.4.99.7)
   (S)-2,3-epoxysqualene → lanosterol  (endoplasmic reticulum)
   Genes: KAH2004674.1

1148. sterol O-acyltransferase (2.3.1.26)
   acyl-CoA + 2 H+ + lanosterol → coenzyme A(4-) + lanosteryl ester  (endoplasmic reticulum)
   Genes: KAH2005832.1

1149. 4alpha-methylsterol monooxygenase (1.14.18.9|1.14.13.72)
   4alpha-formyl-5alpha-cholesta-8,24-dien-3beta-ol + H+ + NADPH(4-) + dioxygen → H2O + NADP(3-) + 4alpha-carboxy-5alpha-cholesta-8,24-dien-3beta-ol  (endoplasmic reticulum)
   Genes: KAH2004059.1

1150. squalene synthase (2.5.1.21)
   2 2-trans,6-trans-farnesyl diphosphate(3-) + H+ + NADPH(4-) → NADP(3-) + 2 diphosphate(3-) + squalene  (endoplasmic reticulum)
   Genes: KAH2002492.1

1151. diphosphate phosphohydrolase (3.6.1.1)
   H2O + diphosphate(3-) → H+ + 2 phosphate  (endoplasmic reticulum)
   Genes: KAH2015334.1

1152. 4-Hydroxyphenylacetaldehyde:NADP+ oxidoreductase (1.2.1.5)
   (4-hydroxyphenyl)acetate + 2 H+ + NADPH(4-) → (4-hydroxyphenyl)acetaldehyde + H2O + NADP(3-)  (endoplasmic reticulum)
   Genes: KAH2013888.1 or KAH2010954.1 or KAH2006591.1 or KAH2011487.1 or KAH2018861.1

1153. 4-Hydroxyphenylacetaldehyde:NAD+ oxidoreductase (1.2.1.5|1.2.1.29|1.2.1.53)
   (4-hydroxyphenyl)acetaldehyde + H2O + NAD(1-) → (4-hydroxyphenyl)acetate + 2 H+ + NADH(2-)  (endoplasmic reticulum)
   Genes: KAH2013888.1 or KAH2010954.1 or KAH2006591.1 or KAH2011487.1 or KAH2018861.1

1154. alcohol dehydrogenase (1.1.1.-)
   4-hydroxybenzaldehyde + H+ + NADH(2-) → 4-hydroxybenzyl alcohol + NAD(1-)  (endoplasmic reticulum)

1155. (1.2.3.-)
   4-hydroxybenzyl alcohol + dioxygen → 4-hydroxybenzaldehyde + hydrogen peroxide  (endoplasmic reticulum)

1156. Phenylacetaldehyde:NAD+ oxidoreductase (1.2.1.5|1.2.1.39)
   H2O + NAD(1-) + phenylacetaldehyde → 2 H+ + NADH(2-) + phenylacetate  (endoplasmic reticulum)
   Genes: KAH2013888.1 or KAH2010954.1 or KAH2006591.1 or KAH2011487.1 or KAH2018861.1

1157. Aldehyde:NADP+ oxidoreductase (1.2.1.5)
   2 H+ + NADPH(4-) + phenylacetate → H2O + NADP(3-) + phenylacetaldehyde  (endoplasmic reticulum)
   Genes: KAH2013888.1 or KAH2010954.1 or KAH2006591.1 or KAH2011487.1 or KAH2018861.1

1158. very-long-chain acyl-CoA:malonyl-CoA C-acyltransferase (decarboxylating) (2.3.1.199)
   H+ + malonyl-CoA(5-) + tetracosanoyl-CoA → 3-oxo-hexacosanoyl-CoA(4-) + CO2 + coenzyme A(4-)  (endoplasmic reticulum)
   Genes: KAH2017337.1

1159. CTP:phosphatidate cytidyltransferase (2.7.7.41)
   CTP(4-) + H+ + phosphatidate → CDP-diacylglycerol(2-) + diphosphate(3-)  (mitochondrion)
   Genes: KAH2009227.1

1160. (2.7.8.-)
   CDP-diacylglycerol(2-) + phosphatidylglycerol(1-) → cardiolipin(2-) + CMP(2-) + H+  (mitochondrion)

1161. (3.1.1.-)
   cardiolipin(2-) + H2O + 2 H+ → fatty acid + 2-monolysocardiolipin  (mitochondrion)

1162. (2.3.1.-)
   acyl-CoA + 2-monolysocardiolipin → cardiolipin(2-) + coenzyme A(4-)  (mitochondrion)

1163. artificial
   cardiolipin(2-) + 2 H+ → 1.3746 cardiolipin 1 g (monounsaturated)  (mitochondrion)

1164. CDP-diacylglycerol:sn-glycerol-3-phosphate 3-phosphatidyltransferase (2.7.8.5)
   CDP-diacylglycerol(2-) + sn-glycerol 3-phosphate(2-) → CMP(2-) + H+ + 1-(3-sn-phosphatidyl)-sn-glycerol 3-phosphate  (mitochondrion)
   Genes: KAH2010444.1

1165. Phosphatidylglycerophosphate phosphohydrolase (3.1.3.27)
   H2O + 1-(3-sn-phosphatidyl)-sn-glycerol 3-phosphate → phosphatidylglycerol(1-) + phosphate  (mitochondrion)
   Genes: KAH2010633.1

1166. artificial 1 0 0 0 0 1 0 0 0 0 1 0 0 0 0 1 0 0 0 0 1 0 0 0 0
   H+ + phosphatidylglycerol(1-) → 0.7333 phosphatidylglycerol(1-) 1 gram (monounsaturated)  (mitochondrion)

1167. dethiobiotin:sulfur sulfurtransferase (2.8.1.6)
   2 S-adenosyl-L-methionine zwitterion + dethiobiotin(1-) + hydrogen sulfide → biotinate + 2 5'-deoxyadenosine + 2 H+ + 2 L-methionine zwitterion  (mitochondrion)
   Genes: KAH2010566.1

1168. sterol estarase (3.1.1.13)
   episterol ester + H2O → 9xi-episterol + fatty acid  (lipid particle)
   Genes: KAH2018876.1

1169. sterol estarase (3.1.1.13)
   ergosteryl ester + H2O → ergosterol + fatty acid  (lipid particle)
   Genes: KAH2018876.1

1170. sterol estarase (3.1.1.13)
   fecosterol ester + H2O → fatty acid + fecosterol  (lipid particle)
   Genes: KAH2018876.1

1171. sterol estarase (3.1.1.13)
   H2O + lanosteryl ester → fatty acid + lanosterol  (lipid particle)
   Genes: KAH2018876.1

1172. cholesterol ester acylhydrolase (3.1.1.13)
   cholesterol ester + H2O → cholesterol + fatty acid  (lipid particle)
   Genes: KAH2018876.1

1173. sterol estarase (3.1.1.13)
   H2O + zymosterol ester → fatty acid + zymosterol  (lipid particle)
   Genes: KAH2018876.1

1174. (3.1.3.84)
   ADP ribose 1''-phosphate + H2O → ADP-D-ribose(2-) + phosphate  (cytosol)
   Genes: KAH2006993.1

1175. (3.6.1.13|3.6.1.21|3.6.1.53|3.6.1.-)
   ADP-D-ribose(2-) + H2O → AMP(2-) + 2 H+ + aldehydo-D-ribose 5-phosphate(2-)  (cytosol)
   Genes: KAH2010649.1

1176. Phsophatidyl-L-serine carboxy-lyase (4.1.1.65)
   H+ + 3-sn-phosphatidyl-L-serine(1-) → CO2 + phosphatidylethanolamine zwitterion  (mitochondrion)
   Genes: KAH2015782.1

1177. carbonate hydro-lyase (carbon-dioxide-forming) (4.2.1.1)
   CO2 + H2O ⇌ H+ + hydrogencarbonate  (cytosol)
   Genes: KAH2002741.1

1178. carbonate hydro-lyase (carbon-dioxide-forming) (4.2.1.1)
   CO2 + H2O ⇌ H+ + hydrogencarbonate  (nucleus)
   Genes: KAH2002741.1

1179. (R)-2-hydroxybutane-1,2,4-tricarboxylate hydro-lyase (4.2.1.114|4.2.1.-)
   (2R)-homocitrate(3-) → but-1-ene-1,2,4-tricarboxylate + H2O  (mitochondrion)

1180. Homoisocitrate hydro-lyase (4.2.1.36|4.2.1.114)
   but-1-ene-1,2,4-tricarboxylate + H2O → (-)-homoisocitrate(3-)  (mitochondrion)
   Genes: KAH2013960.1

1181. 5-aminolevulinate hydro-lyase (adding 5-aminolevulinate and cyclizing porphobilinogen-forming) (4.2.1.24
   2 5-amino-4-oxopentanoate + H+ → 2 H2O + porphobilinogen(1-)  (cytosol)
   Genes: KAH2018222.1

1182. porphobilinogen:(4-[2-carboxyethyl]-3-[carboxymethyl]pyrrol-2-yl)methyltransferase (hydrolysing) (2.5.1.61)
   H2O + 4 porphobilinogen(1-) → hydroxymethylbilane + 4 ammonium  (cytosol)
   Genes: KAH2003709.1

1183. Hydroxymethylbilane hydro-lyase(cyclizing) (4.2.1.75)
   hydroxymethylbilane → H2O + uroporphyrinogen III(8-)  (cytosol)
   Genes: KAH2012599.1

1184. Uroporphyrinogen-III carboxy-lyase (4.1.1.37)
   4 H+ + uroporphyrinogen III(8-) → 4 CO2 + coproporphyrinogen III(4-)  (cytosol)
   Genes: KAH2014822.1

1185. artificial
   2.52112 ergosterol → ergosterol 1 g  (endoplasmic reticulum)

1186. proton leakage
   H+ (hi[m]) → H+ (h[m])  (mitochondrion)

1187. hydrogen-peroxide:hydrogen-peroxide oxidoreductase (1.11.1.6|1.11.1.21)
   2 hydrogen peroxide → 2 H2O + dioxygen  (endoplasmic reticulum)
   Genes: KAH2010544.1

1188. (2E.6E)-farnesyl-diphosphate:isopentenyl-diphosphate farnesyltranstransferase (adding 3 isopentenyl units) (2.5.1.83)
   2-trans,6-trans-farnesyl diphosphate(3-) + 3 isopentenyl diphosphate → all-trans-hexaprenyl diphosphate + 3 diphosphate(3-)  (mitochondrion)
   Genes: KAH2008851.1

1189. all-trans-hexaprenyl diphosphate:4-hydroxybenzoate hexaprenyltransferase (2.5.1.39)
   4-hydroxybenzoate + all-trans-hexaprenyl diphosphate → 3-hexaprenyl-4-aminobenzoate + diphosphate(3-)  (mitochondrion)
   Genes: KAH2016593.1

1190. (5.3.3.5)
   fecosterol → 9xi-episterol  (endoplasmic reticulum)
   Genes: KAH2004584.1 or KAH2012632.1

1191. sterol O-acyltransferase (2.3.1.26)
   acyl-CoA + 9xi-episterol + 2 H+ → coenzyme A(4-) + episterol ester  (endoplasmic reticulum)
   Genes: KAH2005832.1

1192. Deoxyadenosine:orthophosphate ribosyltransferase (2.4.2.1)
   2'-deoxyadenosine + phosphate → 2-deoxy-alpha-D-ribose 1-phosphate(2-) + adenine  (cytosol)
   Genes: KAH2009671.1

1193. 2-deoxy-D-ribose 1-phosphate 1.5-phosphomutase (5.4.2.7)
   2-deoxy-alpha-D-ribose 1-phosphate(2-) → 2-deoxy-D-ribose 5-phosphate  (cytosol)
   Genes: KAH2011501.1

1194. guanosine:phosphate D-ribosyltransferase (2.4.2.1|2.4.2.15)
   guanosine + phosphate → guanine + alpha-D-ribose 1-phosphate(2-)  (cytosol)
   Genes: KAH2009671.1

1195. Guanine aminohydrolase (3.5.4.3)
   guanine + H2O + H+ → ammonium + 9H-xanthine  (cytosol)
   Genes: KAH2009101.1 or KAH2017596.1

1196. Deoxyguanosine:orthophosphate ribosyltransferase (2.4.2.1|2.4.2.4)
   2'-deoxyguanosine + phosphate → 2-deoxy-alpha-D-ribose 1-phosphate(2-) + guanine  (cytosol)
   Genes: KAH2009671.1

1197. riboflavin-5-phosphate phosphohydrolase (3.1.3.2), EC 3.1.3.102
   FMN(3-) + H2O → phosphate + riboflavin(1-)  (extracellular)
   Genes: KAH2014931.1

1198. Sphingomyelin cholinephosphohydrolase (3.1.4.12)
   H2O + sphingomyelin 26 → ceramide C (C26) + choline phosphate(1-)  (cytosol)
   Genes: KAH2012143.1 or KAH2005820.1

1199. Sphingomyelin cholinephosphohydrolase (3.1.4.12)
   H2O + sphingomyelin 24 → ceramide C (C24) + choline phosphate(1-)  (cytosol)
   Genes: KAH2012143.1 or KAH2005820.1

1200. Alpha-glucosidase, EC 3.2.1.20
   H2O + maltotriose → alpha-D-glucose + maltose  (cytosol)
   Genes: KAH2010625.1

1201. (3.2.1.21)
   H2O + maltose → 2 alpha-D-glucose  (cytosol)
   Genes: KAH2005949.1

1202. sucrose glucohydrolase (3.2.1.20|3.2.1.26|3.2.1.48|3.2.1.10)
   H2O + sucrose → D-fructose + alpha-D-glucose  (cytosol)
   Genes: KAH2006733.1

1203. sucrose glucohydrolase (3.2.1.20|3.2.1.26|3.2.1.48|3.2.1.10)
   H2O + sucrose → D-fructose + alpha-D-glucose  (extracellular)
   Genes: KAH2006733.1

1204. cellobiose glucosidase (3.2.1.21)
   cellobiose + H2O → 2 alpha-D-glucose  (cytosol)
   Genes: KAH2005949.1

1205. Lactose galactohydrolase (3.2.1.23|3.2.1.108)
   H2O + alpha-lactose → D-galactopyranose + alpha-D-glucose  (cytosol)
   Genes: KAH2007788.1

1206. cellulase (3.2.1.4)
   cellulose + H2O → cellodextrin + 2 H+  (extracellular)
   Genes: KAH2005827.1 or KAH2012921.1

1207. cellobiohydrolase (3.2.1.91)
   cellodextrin + H2O → cellobiose  (extracellular)
   Genes: KAH2002812.1

1208. 1.3-D-Glucan glucanohydrolase (3.2.1.58)
   (1->3)-beta-D-glucan + H2O → alpha-D-glucose  (extracellular)
   Genes: KAH2009342.1

1209. xylanase (3.2.1.8)
   xylan + H2O → D-xylose  (extracellular)
   Genes: KAH2016963.1

1210. Acetamide amidohydrolase (3.5.1.4)
   acetamide + H2O → acetate + ammonium  (cytosol)
   Genes: KAH2009771.1

1211. 2-phenylacetamide amidohydrolase (3.5.1.4)
   H2O + 2-phenylacetamide → ammonium + phenylacetate  (cytosol)
   Genes: KAH2009771.1

1212. Indole-3-acetamide amidohydrolase (3.5.1.4)
   H2O + Indole-3-acetamide → indole-3-acetate + ammonium  (cytosol)
   Genes: KAH2009771.1

1213. Formamide amidohydrolase (3.5.1.49)
   formamide + H2O → formate + ammonium  (cytosol)
   Genes: KAH2005212.1

1214. urea-1-carboxylate amidohydrolase (3.5.1.54), EC 6.3.4.6
   urea-1-carboxylate + H2O + 3 H+ → 2 CO2 + 2 ammonium  (cytosol)
   Genes: KAH2014538.1

1215. (S)-allantoin amidohydrolase (3.5.2.5)
   H2O + allantoin → allantoate + H+  (cytosol)
   Genes: KAH2011513.1

1216. Allantoate amidinohydrolase (3.5.3.4)
   allantoate + H2O → (-)-ureidoglycolate + Urea  (cytosol)
   Genes: KAH2015428.1

1217. (S)-ureidoglycolate urea-lyase (glyoxylate-forming) (4.3.2.3)
   (-)-ureidoglycolate → glyoxylate + Urea  (cytosol)
   Genes: KAH2015428.1

1218. Agmatine amidinohydrolase (3.5.3.11)
   agmatinium(2+) + H2O → putrescine + Urea  (cytosol)
   Genes: KAH2014375.1 or KAH2018699.1

1219. Deoxyadenosine aminohydrolase (3.5.4.4)
   2'-deoxyadenosine + H2O + H+ → 2'-deoxyinosine + ammonium  (cytosol)
   Genes: KAH2008272.1 or KAH2017002.1

1220. Deoxyinosine:orthophosphate ribosyltransferase (2.4.2.1|2.4.2.4)
   2'-deoxyinosine + phosphate → 2-deoxy-alpha-D-ribose 1-phosphate(2-) + hypoxanthine  (cytosol)
   Genes: KAH2009671.1

1221. deoxycytidine aminohydrolase (3.5.4.5)
   2'-deoxycytidine + H2O + H+ → 2'-deoxyuridine + ammonium  (cytosol)
   Genes: KAH2010376.1

1222. deoxyuridine:orthophosphate 2-deoxy-D-ribosyltransferase (2.4.2.1|2.4.2.2|2.4.2.3|2.4.2.4)
   2'-deoxyuridine + phosphate → 2-deoxy-alpha-D-ribose 1-phosphate(2-) + uracil  (cytosol)
   Genes: KAH2009671.1

1223. alpha-Aminopropiononitrile aminohydrolase (3.5.5.1)
   alpha-aminopropionitrile + 2 H2O + H+ → L-alanine zwitterion + ammonium  (cytosol)
   Genes: KAH2016975.1

1224. gamma-Amino-gamma-cyanobutanoate aminohydrolase (3.5.5.1)
   gamma-amino-gamma-cyanobutanoate + 2 H2O → L-glutamate + ammonium  (cytosol)
   Genes: KAH2016975.1

1225. 3-Sulfo-L-alanine carboxy-lyase (taurine-forming) (4.1.1.15)
   H+ + L-cysteate(1-) → CO2 + taurine zwitterion  (cytosol)
   Genes: KAH2011749.1

1226. artificial 1 0 1 1 0 1 0 1 1 0 1 0 1 1 0 1 0 1 1 0 1 0 1 1 0
   2.52112 cholesterol → cholesterol 1g  (endoplasmic reticulum)